1-Acyl-sn-glycero-3-phosphoglycerol (N-C14:1) metabolism (SMP0677009)

Organism: Escherichia coli (strain ATCC 8739 / DSM 1576 / Crooks)
Category: Metabolite Pathway / Metabolic
Propagated by homology from SMP0653498

Description
The metabolism of 1-Acyl-sn-glycero-3-phosphoethanolamine compounds represents a tightly coordinated sequence of biosynthetic and degradative processes that connect lipid metabolism with central carbon pathways such as glycolysis. The pathway typically begins with the formation of glycerol 3-phosphate, generated through the NADPH-dependent reduction of dihydroxyacetone phosphate (DHAP) by glycerol-3-phosphate dehydrogenase, linking the lipid pathway to glycolytic intermediates. This glycerol 3-phosphate then serves as a foundational scaffold for phospholipid biosynthesis. In the first acylation step, glycerol-3-phosphate acyltransferase transfers an acyl group from a corresponding acyl-CoA (such as lauroyl-, myristoyl-, or palmitoyl-CoA) to the sn-1 position, producing a lysophosphatidic acid (LysoPA) species. A second acyl chain, typically unsaturated, is added at the sn-2 position by 1-acylglycerol-3-phosphate O-acyltransferase, forming a fully acylated phosphatidic acid (PA). This PA is then activated by CDP-diglyceride synthetase using cytidine triphosphate (CTP) to yield CDP-diacylglycerol (CDP-DG), a key intermediate in the biosynthesis of phospholipids. Through the action of phosphatidylserine synthase, L-serine is incorporated to form phosphatidylserine (PS), which is subsequently decarboxylated by phosphatidylserine decarboxylase to produce phosphatidylethanolamine (PE). This PE can then undergo N-acylation of its ethanolamine headgroup, catalyzed by phospholipase A1, which transfers an additional acyl group (often saturated) from an acyl-CoA to form 1-Acyl-sn-glycero-3-phosphoethanolamine (N-acyl-PE). At this point, the N-acyl-PE molecule may function as a membrane-associated signaling or structural lipid. However, it can also be routed back into central metabolism. Glycerophosphoryl diester phosphodiesterase hydrolyzes the compound to yield 1-acyl-sn-glycerol 3-phosphate, ethanolamine, and a proton. The liberated ethanolamine is further catabolized by ethanolamine ammonia-lyase, which converts it into acetaldehyde and ammonia. Acetaldehyde is then oxidized by acetaldehyde dehydrogenase in the presence of NAD⁺ and Coenzyme A to form acetyl-CoA, a core metabolic intermediate that feeds directly into the TCA cycle or glycolysis via the acetyl-CoA.

References
PMID 8041620, PMID 9278503, PMID 16738553, PMID 10074094, PMID 6251087, PMID 6997313, PMID 1557036, PMID 2995358, PMID 2002065, PMID 9205837, PMID 3042771, PMID 7610040, PMID 1851953, PMID 2829735, PMID 9098055